# Bacterial secretion system - Sphingobacterium sp. R2
KEGG pathway sprz03070
Organism: Sphingobacterium sp. R2 (Prokaryotes > Bacteria > Bacteroidota > Sphingobacterium)
Derived from the reference map by orthology, which does not show that the pathway is active here.
Only part of this genome's gene assignments is listed here.
Class: Environmental Information Processing > Membrane transport

Genes
secA (VXM68_05305): preprotein translocase subunit SecA [K03070; EC 7.4.2.8]
secE (VXM68_09550): preprotein translocase subunit SecE [K03073]
secG (VXM68_07290): preprotein translocase subunit SecG [K03075]
secY (VXM68_07755): preprotein translocase subunit SecY [K03076]
ffh (VXM68_09265): signal recognition particle subunit SRP54 [K03106; EC 3.6.5.4]
ftsY (VXM68_05420): fused signal recognition particle receptor [K03110]
tatA (VXM68_01465): sec-independent protein translocase protein TatA [K03116]
tatA (VXM68_09865): sec-independent protein translocase protein TatA [K03116]
tatC (VXM68_09365): sec-independent protein translocase protein TatC [K03118]
yajC (VXM68_19230): preprotein translocase subunit YajC [K03210]
yidC (VXM68_01355): YidC/Oxa1 family membrane protein insertase [K03217]
secDF (VXM68_00140): SecD/SecF fusion protein [K12257]
VXM68_17670: TolC family protein [K12340]
